bin24.mdl (vicru93/Community-scale-metabolic-modelling-in-AD): Transport, Inner Membrane
Organism: an organism or community that the file does not name
29 reactions and 33 genes.
The model file names no subsystems; reactions are grouped by the subsystem or pathway that their identifiers have in BiGG, VMH, KEGG or MetaCyc, so a group may be only a fragment of its pathway.

- H+ [extracellular space] + Adenosine [extracellular space] <=> H+ [cytosol] + Adenosine [cytosol]. ADNt2r, encoded by Veillonellaceae_bacterium.CDS.701 and Veillonellaceae_bacterium.CDS.2129_mRNA and Veillonellaceae_bacterium.CDS.701_mRNA and Veillonellaceae_bacterium.CDS.2129.
- H+ [extracellular space] + Inosine [extracellular space] <=> H+ [cytosol] + Inosine [cytosol]. INSt2r, encoded by Veillonellaceae_bacterium.CDS.701 and Veillonellaceae_bacterium.CDS.2129_mRNA and Veillonellaceae_bacterium.CDS.701_mRNA and Veillonellaceae_bacterium.CDS.2129.
- H+ [extracellular space] + Cytidine [extracellular space] <=> H+ [cytosol] + Cytidine [cytosol]. Transport of cytidine, extracellular, encoded by Veillonellaceae_bacterium.CDS.701 and Veillonellaceae_bacterium.CDS.2129_mRNA and Veillonellaceae_bacterium.CDS.701_mRNA and Veillonellaceae_bacterium.CDS.2129.
- H+ [extracellular space] + Thymidine [extracellular space] <=> H+ [cytosol] + Thymidine [cytosol]. Transport of thymidine, extracellular, encoded by Veillonellaceae_bacterium.CDS.701 and Veillonellaceae_bacterium.CDS.2129_mRNA and Veillonellaceae_bacterium.CDS.701_mRNA and Veillonellaceae_bacterium.CDS.2129.
- H+ [extracellular space] + Deoxycytidine [extracellular space] <=> H+ [cytosol] + Deoxycytidine [cytosol]. Transport of deoxycytidine, extracellular, encoded by Veillonellaceae_bacterium.CDS.701 and Veillonellaceae_bacterium.CDS.2129_mRNA and Veillonellaceae_bacterium.CDS.701_mRNA and Veillonellaceae_bacterium.CDS.2129.
- H2O [cytosol] + ATP [cytosol] + ethanesulfonate [extracellular space] => ADP [cytosol] + Phosphate [cytosol] + H+ [cytosol] + ethanesulfonate [cytosol]. ethanesulfonate transport via ABC system, encoded by Veillonellaceae_bacterium.CDS.1603_mRNA and Veillonellaceae_bacterium.CDS.1603.
- H2O [cytosol] + ATP [cytosol] + Taurine [extracellular space] => ADP [cytosol] + Phosphate [cytosol] + H+ [cytosol] + Taurine [cytosol]. ATP phosphohydrolase (taurine-importing) (EC 3.6.3.36), encoded by Veillonellaceae_bacterium.CDS.1603_mRNA and Veillonellaceae_bacterium.CDS.1603.
- H+ [extracellular space] + D-Serine [extracellular space] <=> H+ [cytosol] + D-Serine [cytosol]. D-serine transport via proton symport (EC 2.A.3.1.-), encoded by Veillonellaceae_bacterium.CDS.1331_mRNA and Veillonellaceae_bacterium.CDS.1331.
- H2O [cytosol] + ATP [cytosol] + Spermidine [extracellular space] => ADP [cytosol] + Phosphate [cytosol] + H+ [cytosol] + Spermidine [cytosol]. spermidine transport via ABC system (EC 3.6.3.31), encoded by Veillonellaceae_bacterium.CDS.1309 and Veillonellaceae_bacterium.CDS.1307 and Veillonellaceae_bacterium.CDS.1308 and Veillonellaceae_bacterium.CDS.1307_mRNA and Veillonellaceae_bacterium.CDS.1309_mRNA and Veillonellaceae_bacterium.CDS.1308_mRNA and Veillonellaceae_bacterium.CDS.1310 and Veillonellaceae_bacterium.CDS.1310_mRNA.
- L-Serine [extracellular space] + H+ [extracellular space] <=> L-Serine [cytosol] + H+ [cytosol]. SERt2 (EC 2.A.42.-.-), encoded by Veillonellaceae_bacterium.CDS.1331_mRNA and Veillonellaceae_bacterium.CDS.1331.
- L-Aspartate [extracellular space] + 3 H+ [extracellular space] <=> L-Aspartate [cytosol] + 3 H+ [cytosol]. L-asparate transport via proton symport (3 H), encoded by Veillonellaceae_bacterium.CDS.413_mRNA and Veillonellaceae_bacterium.CDS.413.
- H+ [extracellular space] + D-Alanine [extracellular space] <=> H+ [cytosol] + D-Alanine [cytosol]. D-alanine transport via proton symport (EC 2.A.3.1.-), encoded by Veillonellaceae_bacterium.CDS.1331_mRNA and Veillonellaceae_bacterium.CDS.1331.
- H+ [extracellular space] + Cytosine [extracellular space] <=> H+ [cytosol] + Cytosine [cytosol]. cytosine transport in via proton symport, encoded by Veillonellaceae_bacterium.CDS.1507_mRNA and Veillonellaceae_bacterium.CDS.1507 and Veillonellaceae_bacterium.CDS.2166 and Veillonellaceae_bacterium.CDS.2166_mRNA.
- H2O [cytosol] + ATP [cytosol] + Maltose [extracellular space] => ADP [cytosol] + Phosphate [cytosol] + H+ [cytosol] + Maltose [cytosol]. Maltose-ABC transport (EC 3.6.3.19, 3.6.3.18), encoded by Veillonellaceae_bacterium.CDS.1838 and Veillonellaceae_bacterium.CDS.1838_mRNA.
- H2O [cytosol] + ATP [cytosol] + Isethionate [extracellular space] => ADP [cytosol] + Phosphate [cytosol] + H+ [cytosol] + Isethionate [cytosol]. Isethionate transport via ABC system, encoded by Veillonellaceae_bacterium.CDS.1603_mRNA and Veillonellaceae_bacterium.CDS.1603.
- H2O [cytosol] + ATP [cytosol] + butanesulfonate [extracellular space] => ADP [cytosol] + Phosphate [cytosol] + H+ [cytosol] + butanesulfonate [cytosol]. butanesulfonate transport via ABC system, encoded by Veillonellaceae_bacterium.CDS.1603_mRNA and Veillonellaceae_bacterium.CDS.1603.
- H2O [cytosol] + ATP [cytosol] + BET [extracellular space] => ADP [cytosol] + Phosphate [cytosol] + H+ [cytosol] + BET [cytosol]. Glycine betaine transport via ABC system (EC 3.A.1.12.-), encoded by Veillonellaceae_bacterium.CDS.1361 and Veillonellaceae_bacterium.CDS.1361_mRNA.
- Mn2+ [extracellular space] + H+ [extracellular space] => Mn2+ [cytosol] + H+ [cytosol]. manganese transport in via proton symport (EC 2.A.55.-.-), encoded by Veillonellaceae_bacterium.CDS.1855 and Veillonellaceae_bacterium.CDS.1855_mRNA.
- 2-Oxoglutarate [extracellular space] + H+ [extracellular space] <=> 2-Oxoglutarate [cytosol] + H+ [cytosol]. Transport of a-ketoglutarate, extracellular (EC 2.A.1.6.-), encoded by Veillonellaceae_bacterium.CDS.48_mRNA and Veillonellaceae_bacterium.CDS.48.
- Phosphoenolpyruvate [cytosol] + TRHL [extracellular space] <=> Pyruvate [cytosol] + Trehalose 6-phosphate [cytosol]. trehalose transport via PEP:Pyr PTS, encoded by Veillonellaceae_bacterium.CDS.1716 and Veillonellaceae_bacterium.CDS.560.
- H2O [cytosol] + ATP [cytosol] + crotonobetaine [extracellular space] => ADP [cytosol] + Phosphate [cytosol] + H+ [cytosol] + crotonobetaine [cytosol]. Crotono-betaine ABC transport, encoded by Veillonellaceae_bacterium.CDS.1361 and Veillonellaceae_bacterium.CDS.1361_mRNA.
- H2O [cytosol] + ATP [cytosol] + Sulfoacetate [extracellular space] => ADP [cytosol] + Phosphate [cytosol] + H+ [cytosol] + Sulfoacetate [cytosol]. sulfoacetate transport via ABC system, encoded by Veillonellaceae_bacterium.CDS.1603_mRNA and Veillonellaceae_bacterium.CDS.1603.
- H2O [cytosol] + ATP [cytosol] + methanesulfonate [extracellular space] => ADP [cytosol] + Phosphate [cytosol] + H+ [cytosol] + methanesulfonate [cytosol]. methanesulfonate transport via ABC system, encoded by Veillonellaceae_bacterium.CDS.1603_mRNA and Veillonellaceae_bacterium.CDS.1603.
- Phosphoenolpyruvate [cytosol] + N-Acetylmuramate [extracellular space] => Pyruvate [cytosol] + MurNAc 6-phosphate [cytosol]. N-acetylmuramate transport via PEP:Pyr PTS (periplasm), encoded by Veillonellaceae_bacterium.CDS.969.
- H+ [extracellular space] + Deoxyuridine [extracellular space] <=> H+ [cytosol] + Deoxyuridine [cytosol]. deoxyuridine transport in via proton symport (periplasm), encoded by Veillonellaceae_bacterium.CDS.701 and Veillonellaceae_bacterium.CDS.2129_mRNA and Veillonellaceae_bacterium.CDS.701_mRNA and Veillonellaceae_bacterium.CDS.2129.
- H+ [extracellular space] + Deoxyinosine [extracellular space] <=> H+ [cytosol] + Deoxyinosine [cytosol]. deoxyinosine transport in via proton symport (periplasm), encoded by Veillonellaceae_bacterium.CDS.701 and Veillonellaceae_bacterium.CDS.2129_mRNA and Veillonellaceae_bacterium.CDS.701_mRNA and Veillonellaceae_bacterium.CDS.2129.
- Formate [extracellular space] + H+ [extracellular space] <=> Formate [cytosol] + H+ [cytosol]. formate transport in via proton symport, no gene assigned.
- Acetaldehyde [cytosol] <=> Acetaldehyde [extracellular space]. acetaldehyde transport via diffusion (extracellular to periplasm), no gene assigned.
- D-Glucose [extracellular space] + Phosphoenolpyruvate [cytosol] => Pyruvate [cytosol] + D-glucose-6-phosphate [cytosol]. D-glucose transport via PEP:Pyr PTS, no gene assigned.

Genes: Veillonellaceae_bacterium.CDS.701, Veillonellaceae_bacterium.CDS.2129_mRNA, Veillonellaceae_bacterium.CDS.701_mRNA, Veillonellaceae_bacterium.CDS.2129, Veillonellaceae_bacterium.CDS.1603_mRNA, Veillonellaceae_bacterium.CDS.1603, Veillonellaceae_bacterium.CDS.1331_mRNA, Veillonellaceae_bacterium.CDS.1331, Veillonellaceae_bacterium.CDS.1309, Veillonellaceae_bacterium.CDS.1307, Veillonellaceae_bacterium.CDS.1308, Veillonellaceae_bacterium.CDS.1307_mRNA, Veillonellaceae_bacterium.CDS.1309_mRNA, Veillonellaceae_bacterium.CDS.1308_mRNA, Veillonellaceae_bacterium.CDS.1310, Veillonellaceae_bacterium.CDS.1310_mRNA, Veillonellaceae_bacterium.CDS.413_mRNA, Veillonellaceae_bacterium.CDS.413, Veillonellaceae_bacterium.CDS.1507_mRNA, Veillonellaceae_bacterium.CDS.1507, Veillonellaceae_bacterium.CDS.2166, Veillonellaceae_bacterium.CDS.2166_mRNA, Veillonellaceae_bacterium.CDS.1838, Veillonellaceae_bacterium.CDS.1838_mRNA, Veillonellaceae_bacterium.CDS.1361, Veillonellaceae_bacterium.CDS.1361_mRNA, Veillonellaceae_bacterium.CDS.1855, Veillonellaceae_bacterium.CDS.1855_mRNA, Veillonellaceae_bacterium.CDS.48_mRNA, Veillonellaceae_bacterium.CDS.48, Veillonellaceae_bacterium.CDS.1716, Veillonellaceae_bacterium.CDS.560, Veillonellaceae_bacterium.CDS.969